Phenylalanine metabolism in Hafnia alvei ATCC 51873
Subsystem of AGORA 1.03 Hafnia alvei ATCC 51873, a genome-scale metabolic model of Hafnia alvei ATCC 51873. It holds 14 reactions and 25 genes.

- D-Erythrose 4-phosphate + H2O + Phosphoenolpyruvate -> 2-Dehydro-3-deoxy-D-arabino-heptonate 7-phosphate + phosphate in the cytosol. 3-deoxy-D-arabino-heptulosonate 7-phosphate synthetase (EC 2.5.1.54), encoded by g.23113.CDS.4091 or g.23113.CDS.907 or g.23113.CDS.134.
- 2-Dehydro-3-deoxy-D-arabino-heptonate 7-phosphate -> 3-Dehydroquinate + phosphate in the cytosol. 3-dehydroquinate synthase (EC 4.2.3.4), encoded by g.23113.CDS.1408.
- 3-Dehydroquinate -> 3-Dehydroshikimate + H2O in the cytosol. 3-dehydroquinate dehydratase, irreversible (EC 4.2.1.10), encoded by g.23113.CDS.4285.
- 3-Dehydroshikimate + H+ + NADPH <-> NADP+ + Shikimate in the cytosol. shikimate dehydrogenase (EC 1.1.1.25, 1.1.1.282), encoded by ((g.23113.CDS.539)) or ((g.23113.CDS.1138)).
- ATP + Shikimate -> ADP + H+ + Shikimate 5-phosphate in the cytosol. shikimate kinase (EC 2.7.1.71), encoded by 1002364.3.peg.1182.
- Phosphoenolpyruvate + Shikimate 5-phosphate <-> 5-O-(1-Carboxyvinyl)-3-phosphoshikimate + phosphate in the cytosol. 3-phosphoshikimate 1-carboxyvinyltransferase (EC 2.5.1.19), encoded by 1002364.3.peg.3657.
- 5-O-(1-Carboxyvinyl)-3-phosphoshikimate -> chorismate + phosphate in the cytosol. chorismate synthase (EC 4.2.3.5), encoded by 1002364.3.peg.2252.
- chorismate -> Prephenate in the cytosol. chorismate mutase (EC 5.4.99.5), encoded by 1002364.3.peg.779 or 1002364.3.peg.780.
- L-Arogenate + Oxaloacetate <-> L-aspartate(1-) + Prephenate in the cytosol. L-arogenate:2-oxoglutarate aminotransferase, encoded by 1002364.3.peg.2103 or 1002364.3.peg.2352 or 1002364.3.peg.2543 or 1002364.3.peg.3629 or 1002364.3.peg.3744 or 1002364.3.peg.382 or 1002364.3.peg.3907 or 1002364.3.peg.4255 or 1002364.3.peg.4404 or 1002364.3.peg.634.
- H+ + Prephenate -> CO2 + H2O + keto-phenylpyruvate in the cytosol. prephenate dehydratase (EC 4.2.1.51, 4.2.1.91), encoded by 1002364.3.peg.779.
- 2-Oxoglutarate + L-phenylalanine <-> L-glutamate(1-) + keto-phenylpyruvate in the cytosol. Phenylalanine Transaminase (EC 2.6.1.1, 2.6.1.5, 2.6.1.57), encoded by 1002364.3.peg.3744.
- H+ + L-phenylalanine -> CO2 + 2-phenylethanaminium in the cytosol. L-Phenylalanine Carboxy-Lyase (EC 4.1.1.28, 4.1.1.53), encoded by g.23113.CDS.2082.
- H2O + NAD+ + phenylacetaldehyde -> 2 H+ + NADH + phenylacetate in the cytosol. Phenylacetaldehyde:NAD+ Oxidoreductase Phenylalanine Metabolism Styrene Degradation, encoded by g.23113.CDS.4211.
- ATP + CoA + phenylacetate -> AMP + phenylacetyl-CoA(4-) + Diphosphate in the cytosol. Phenylacetate Coenzyme A Ligase (EC 6.2.1.30), encoded by g.23113.CDS.1600.